C4GEM_v3 (hageman/DigiGEM): Fluorobenzoate degradation
Organism: an organism or community that the file does not name
3 reactions.

reaction | equation | compartment | EC | gene rule | PMID
R08105_c: isoflavone reductase, putative | 4-Fluorocyclohexadiene-cis,cis-1,2-diol + NAD+ => 4-Fluorocatechol + H+ + NADH | cytosol | 1.3.1.- | - | -
R08120_c: dienelactone hydrolase family protein | 5-Fluoromuconolactone + H2O => 2-Maleylacetate + Hydrofluoric acid | cytosol | 3.1.1.45 | - | -
R08121_c: dienelactone hydrolase family protein | 4-Fluoromuconolactone + H2O => 2-Maleylacetate + Hydrofluoric acid | cytosol | 3.1.1.45 | - | -